Taurine and hypotaurine metabolism in Lactiplantibacillus plantarum
Subsystem of Lactobacillus plantarum strain Nizo2259 (Tjmoutinho/Lactobacillus), a genome-scale metabolic model of Lactiplantibacillus plantarum. It holds 3 reactions and 7 genes.
The model file names no subsystems; reactions are grouped by the subsystem or pathway that their identifiers have in BiGG, VMH, KEGG or MetaCyc, so a group may be only a fragment of its pathway.

- ATP + Acetate <=> ADP + Acetylphosphate in the cytosol. ATP:acetate phosphotransferase (EC 2.7.2.1, 2.7.2.15), encoded by 1590_._234_._peg_._1103 or 1590_._234_._peg_._2318 or 1590_._234_._peg_._3128.
- Phosphate + Acetyl-CoA <=> CoA + Acetylphosphate in the cytosol. acetyl-CoA:phosphate acetyltransferase (EC 2.3.1.8), encoded by 1590_._234_._peg_._1956.
- L-Arginine + Taurine <=> Ornithine + Taurocyamine in the cytosol. L-arginine:taurine amidinotransferase (EC 2.1.4.1), encoded by 1590_._234_._peg_._1345 or 1590_._234_._peg_._469 or 1590_._234_._peg_._993.

Genes: 1590_._234_._peg_._1103, 1590_._234_._peg_._2318, 1590_._234_._peg_._3128, 1590_._234_._peg_._1345, 1590_._234_._peg_._469, 1590_._234_._peg_._993, 1590_._234_._peg_._1956